Fatty acid synthesis in Limosilactobacillus reuteri MM4-1A
Subsystem of MegaModel for ASV00057 from 10 GCFs (ModelSEED/ProjectNotebooks), a genome-scale metabolic model of Limosilactobacillus reuteri MM4-1A. It holds 66 reactions and 6 genes.
The model file names no subsystems; reactions are grouped by the subsystem or pathway that their identifiers have in BiGG, VMH, KEGG or MetaCyc, so a group may be only a fragment of its pathway.

reaction | equation | compartment | EC | gene rule | PMID
3OAS2M3: 2-methylpropionyl-ACPmalonyl-[acyl-carrier-protein] C-acyltransferase (decarboxylating) | 2-methylpropionyl-ACP,isobutyryl-ACP + H+ + Malonyl-[acyl-carrier protein] → 4-methyl-3-oxo-pentanoyl-ACP + acyl carrier protein + CO2 | cytosol | 2.3.1.41 | 548485.3.peg.1325 and 548485.3.peg.1329 | -
3OAR4M5: 4-methyl-3-oxo-pentanoyl-ACPNADP+ oxidoreductase | 4-methyl-3-oxo-pentanoyl-ACP + H+ + NADPH ⇌ 4-methyl-3-hydroxy-pentanoyl-ACP + NADP+ | cytosol | 1.1.1.100 | 548485.3.peg.1326 | -
3OAS3M4: 3-methylbutanoyl-ACPmalonyl-[acyl-carrier-protein] C-acyltransferase (decarboxylating) | 3-methylbutanoyl-ACP,isovaleryl-ACP + H+ + Malonyl-[acyl-carrier protein] → 5-methyl-3-oxo-hexanoyl-ACP + acyl carrier protein + CO2 | cytosol | 2.3.1.41 | 548485.3.peg.1325 and 548485.3.peg.1329 | -
3OAR5M6: 5-methyl-3-oxo-hexanoyl-ACPNADP+ oxidoreductase | 5-methyl-3-oxo-hexanoyl-ACP + H+ + NADPH ⇌ 5-methyl-3-hydroxy-hexanoyl-ACP + NADP+ | cytosol | 1.1.1.100 | 548485.3.peg.1326 | -
3HAD5M6: 5-methyl-3-hydroxy-hexanoyl-ACP hydro-lyase | 5-methyl-3-hydroxy-hexanoyl-ACP → 5-methyl-trans-hex-2-enoyl-ACP + H2O | cytosol | 4.2.1.59 | 548485.3.peg.1323 or 548485.3.peg.1331 | -
EAR5M6x: 5-methyl-trans-hex-2-enoyl-ACPNAD+ oxidoreductase (A-specific) | 5-methyl-trans-hex-2-enoyl-ACP + H+ + NADH → 5-methyl-hexanoyl-ACP + NAD+ | cytosol | 1.3.1.9 | 548485.3.peg.1319 | -
3OAS5M6: 5-methyl-hexanoyl-ACPmalonyl-[acyl-carrier-protein] C-acyltransferase (decarboxylating) | 5-methyl-hexanoyl-ACP + H+ + Malonyl-[acyl-carrier protein] → 7-methyl-3-oxo-octanoyl-ACP + acyl carrier protein + CO2 | cytosol | 2.3.1.41 | 548485.3.peg.1325 and 548485.3.peg.1329 | -
3OAR7M8: 7-methyl-3-oxo-octanoyl-ACPNADP+ oxidoreductase | 7-methyl-3-oxo-octanoyl-ACP + H+ + NADPH ⇌ 7-methyl-3-hydroxy-octanoyl-ACP + NADP+ | cytosol | 1.1.1.100 | 548485.3.peg.1326 | -
3HAD7M8: 7-methyl-3-hydroxy-octanoyl-ACP hydro-lyase | 7-methyl-3-hydroxy-octanoyl-ACP → 7-methyl-trans-oct-2-enoyl-ACP + H2O | cytosol | 4.2.1.59 | 548485.3.peg.1323 or 548485.3.peg.1331 | -
EAR7M8x: 7-methyl-trans-oct-2-enoyl-ACPNAD+ oxidoreductase (A-specific) | 7-methyl-trans-oct-2-enoyl-ACP + H+ + NADH → 7-methyl-octanoyl-ACP + NAD+ | cytosol | 1.3.1.9 | 548485.3.peg.1319 | -
3OAS7M8: 7-methyl-octanoyl-ACPmalonyl-[acyl-carrier-protein] C-acyltransferase (decarboxylating) | 7-methyl-octanoyl-ACP + H+ + Malonyl-[acyl-carrier protein] → 9-methyl-3-oxo-decanoyl-ACP + acyl carrier protein + CO2 | cytosol | 2.3.1.41 | 548485.3.peg.1325 and 548485.3.peg.1329 | -
3OAR9M10: 9-methyl-3-oxo-decanoyl-ACPNADP+ oxidoreductase | 9-methyl-3-oxo-decanoyl-ACP + H+ + NADPH ⇌ 9-methyl-3-hydroxy-decanoyl-ACP + NADP+ | cytosol | 1.1.1.100 | 548485.3.peg.1326 | -
3HAD9M10: 9-methyl-3-hydroxy-decanoyl-ACP hydro-lyase | 9-methyl-3-hydroxy-decanoyl-ACP → 9-methyl-trans-dec-2-enoyl-ACP + H2O | cytosol | 4.2.1.59 | 548485.3.peg.1323 or 548485.3.peg.1331 | -
EAR9M10x: 9-methyl-trans-dec-2-enoyl-ACPNAD+ oxidoreductase (A-specific) | 9-methyl-trans-dec-2-enoyl-ACP + H+ + NADH → 9-methyl-decanoyl-ACP + NAD+ | cytosol | 1.3.1.9 | 548485.3.peg.1319 | -
3OAS9M10: 9-methyl-decanoyl-ACPmalonyl-[acyl-carrier-protein] C-acyltransferase (decarboxylating) | 9-methyl-decanoyl-ACP + H+ + Malonyl-[acyl-carrier protein] → 11-methyl-3-oxo-dodecanoyl-ACP + acyl carrier protein + CO2 | cytosol | 2.3.1.41 | 548485.3.peg.1325 and 548485.3.peg.1329 | -
3OAR11M12: 11-methyl-3-oxo-dodecanoyl-ACPNADP+ oxidoreductase | 11-methyl-3-oxo-dodecanoyl-ACP + H+ + NADPH ⇌ 11-methyl-3-hydroxy-dodecanoyl-ACP + NADP+ | cytosol | 1.1.1.100 | 548485.3.peg.1326 | -
3HAD11M12: 11-methyl-3-hydroxy-dodecanoyl-ACP hydro-lyase | 11-methyl-3-hydroxy-dodecanoyl-ACP → 11-methyl-trans-dodec-2-enoyl-ACP + H2O | cytosol | 4.2.1.59 | 548485.3.peg.1323 or 548485.3.peg.1331 | -
EAR11M12x: 11-methyl-trans-dodec-2-enoyl-ACPNAD+ oxidoreductase (A-specific) | 11-methyl-trans-dodec-2-enoyl-ACP + H+ + NADH → 11-methyl-dodecanoyl-ACP + NAD+ | cytosol | 1.3.1.9 | 548485.3.peg.1319 | -
3OAS11M12: 11-methyl-dodecanoyl-ACPmalonyl-[acyl-carrier-protein] C-acyltransferase (decarboxylating) | 11-methyl-dodecanoyl-ACP + H+ + Malonyl-[acyl-carrier protein] → 13-methyl-3-oxo-tetra-decanoyl-ACP + acyl carrier protein + CO2 | cytosol | 2.3.1.41 | 548485.3.peg.1325 and 548485.3.peg.1329 | -
3OAR13M14: 13-methyl-3-oxo-tetra-decanoyl-ACPNADP+ oxidoreductase | 13-methyl-3-oxo-tetra-decanoyl-ACP + H+ + NADPH ⇌ 13-methyl-3-hydroxy-tetra-decanoyl-ACP + NADP+ | cytosol | 1.1.1.100 | 548485.3.peg.1326 | -
3HAD13M14: 13-methyl-3-hydroxy-tetra-decanoyl-ACP hydro-lyase | 13-methyl-3-hydroxy-tetra-decanoyl-ACP → 13-methyl-trans-tetra-dec-2-enoyl-ACP + H2O | cytosol | 4.2.1.59 | 548485.3.peg.1323 or 548485.3.peg.1331 | -
EAR13M14x: 13-methyl-trans-tetra-dec-2-enoyl-ACPNAD+ oxidoreductase (A-specific) | 13-methyl-trans-tetra-dec-2-enoyl-ACP + H+ + NADH → 13-methyl-tetra-decanoyl-ACP + NAD+ | cytosol | 1.3.1.9 | 548485.3.peg.1319 | -
3OAS13M14: 13-methyl-tetra-decanoyl-ACPmalonyl-[acyl-carrier-protein] C-acyltransferase (decarboxylating) | 13-methyl-tetra-decanoyl-ACP + H+ + Malonyl-[acyl-carrier protein] → 15-methyl-3-oxo-hexa-decanoyl-ACP + acyl carrier protein + CO2 | cytosol | 2.3.1.41 | 548485.3.peg.1325 and 548485.3.peg.1329 | -
3OAR15M16: 15-methyl-3-oxo-hexa-decanoyl-ACPNADP+ oxidoreductase | 15-methyl-3-oxo-hexa-decanoyl-ACP + H+ + NADPH ⇌ 15-methyl-3-hydroxy-hexa-decanoyl-ACP + NADP+ | cytosol | 1.1.1.100 | 548485.3.peg.1326 | -
3HAD15M16: 15-methyl-3-hydroxy-hexa-decanoyl-ACP hydro-lyase | 15-methyl-3-hydroxy-hexa-decanoyl-ACP → 15-methyl-trans-hexa-dec-2-enoyl-ACP + H2O | cytosol | 4.2.1.59 | 548485.3.peg.1323 or 548485.3.peg.1331 | -
EAR15M16x: 15-methyl-trans-hexa-dec-2-enoyl-ACPNAD+ oxidoreductase (A-specific) | 15-methyl-trans-hexa-dec-2-enoyl-ACP + H+ + NADH → 15-methyl-hexa-decanoyl-ACP + NAD+ | cytosol | 1.3.1.9 | 548485.3.peg.1319 | -
3OAS4M3O6: 4-methyl-3-oxo-hexanoyl-ACPmalonyl-[acyl-carrier-protein] C-acyltransferase (decarboxylating) | 2-methylbutanoyl-ACP,2-methylbutyryl-ACP + H+ + Malonyl-[acyl-carrier protein] → 4-methyl-3-oxo-hexanoyl-ACP + acyl carrier protein + CO2 | cytosol | 2.3.1.41 | 548485.3.peg.1325 and 548485.3.peg.1329 | -
3OAR4M6: 4-methyl-3-oxo-hexanoyl-ACPNADP+ oxidoreductase | 4-methyl-3-oxo-hexanoyl-ACP + H+ + NADPH ⇌ 4-methyl-3-hydroxy-hexanoyl-ACP + NADP+ | cytosol | 1.1.1.100 | 548485.3.peg.1326 | -
3HAD4M6: 4-methyl-3-hydroxy-hexanoyl-ACP hydro-lyase | 4-methyl-3-hydroxy-hexanoyl-ACP → 4-methyl-trans-hex-2-enoyl-ACP + H2O | cytosol | 4.2.1.59 | 548485.3.peg.1323 or 548485.3.peg.1331 | -
EAR4M6x: 4-methyl-trans-hex-2-enoyl-ACPNAD+ oxidoreductase (A-specific) | 4-methyl-trans-hex-2-enoyl-ACP + H+ + NADH → 4-methyl-hexanoyl-ACP + NAD+ | cytosol | 1.3.1.9 | 548485.3.peg.1319 | -
3OAS4M6: 4-methyl-hexanoyl-ACPmalonyl-[acyl-carrier-protein] C-acyltransferase (decarboxylating) | 4-methyl-hexanoyl-ACP + H+ + Malonyl-[acyl-carrier protein] → 6-methyl-3-oxo-octanoyl-ACP + acyl carrier protein + CO2 | cytosol | 2.3.1.41 | 548485.3.peg.1325 and 548485.3.peg.1329 | -
3OAR6M8: 6-methyl-3-oxo-octanoyl-ACPNADP+ oxidoreductase | 6-methyl-3-oxo-octanoyl-ACP + H+ + NADPH ⇌ 6-methyl-3-hydroxy-octanoyl-ACP + NADP+ | cytosol | 1.1.1.100 | 548485.3.peg.1326 | -
3HAD6M8: 6-methyl-3-hydroxy-octanoyl-ACP hydro-lyase | 6-methyl-3-hydroxy-octanoyl-ACP → 6-methyl-trans-oct-2-enoyl-ACP + H2O | cytosol | 4.2.1.59 | 548485.3.peg.1323 or 548485.3.peg.1331 | -
EAR6M8x: 6-methyl-trans-oct-2-enoyl-ACPNAD+ oxidoreductase (A-specific) | 6-methyl-trans-oct-2-enoyl-ACP + H+ + NADH → 6-methyl-octanoyl-ACP + NAD+ | cytosol | 1.3.1.9 | 548485.3.peg.1319 | -
3OAS6M8: 6-methyl-octanoyl-ACPmalonyl-[acyl-carrier-protein] C-acyltransferase (decarboxylating) | 6-methyl-octanoyl-ACP + H+ + Malonyl-[acyl-carrier protein] → 8-methyl-3-oxo-decanoyl-ACP + acyl carrier protein + CO2 | cytosol | 2.3.1.41 | 548485.3.peg.1325 and 548485.3.peg.1329 | -
3OAR8M10: 8-methyl-3-oxo-decanoyl-ACPNADP+ oxidoreductase | 8-methyl-3-oxo-decanoyl-ACP + H+ + NADPH ⇌ 8-methyl-3-hydroxy-decanoyl-ACP + NADP+ | cytosol | 1.1.1.100 | 548485.3.peg.1326 | -
3HAD8M10: 8-methyl-3-hydroxy-decanoyl-ACP hydro-lyase | 8-methyl-3-hydroxy-decanoyl-ACP → 8-methyl-trans-dec-2-enoyl-ACP + H2O | cytosol | 4.2.1.59 | 548485.3.peg.1323 or 548485.3.peg.1331 | -
EAR8M10x: 8-methyl-trans-dec-2-enoyl-ACPNAD+ oxidoreductase (A-specific) | 8-methyl-trans-dec-2-enoyl-ACP + H+ + NADH → 8-methyl-decanoyl-ACP + NAD+ | cytosol | 1.3.1.9 | 548485.3.peg.1319 | -
3OAS8M10: 8-methyl-decanoyl-ACPmalonyl-[acyl-carrier-protein] C-acyltransferase (decarboxylating) | 8-methyl-decanoyl-ACP + H+ + Malonyl-[acyl-carrier protein] → 10-methyl-3-oxo-dodecanoyl-ACP + acyl carrier protein + CO2 | cytosol | 2.3.1.41 | 548485.3.peg.1325 and 548485.3.peg.1329 | -
3OAR10M12: 10-methyl-3-oxo-dodecanoyl-ACPNADP+ oxidoreductase | 10-methyl-3-oxo-dodecanoyl-ACP + H+ + NADPH ⇌ 10-methyl-3-hydroxy-dodecanoyl-ACP + NADP+ | cytosol | 1.1.1.100 | 548485.3.peg.1326 | -
3HAD10M12: 10-methyl-3-hydroxy-dodecanoyl-ACP hydro-lyase | 10-methyl-3-hydroxy-dodecanoyl-ACP → 10-methyl-trans-dodec-2-enoyl-ACP + H2O | cytosol | 4.2.1.59 | 548485.3.peg.1323 or 548485.3.peg.1331 | -
EAR10M12x: 10-methyl-trans-dodec-2-enoyl-ACPNAD+ oxidoreductase (A-specific) | 10-methyl-trans-dodec-2-enoyl-ACP + H+ + NADH → 10-methyl-dodecanoyl-ACP + NAD+ | cytosol | 1.3.1.9 | 548485.3.peg.1319 | -
3OAS10M12: 10-methyl-dodecanoyl-ACPmalonyl-[acyl-carrier-protein] C-acyltransferase (decarboxylating) | 10-methyl-dodecanoyl-ACP + H+ + Malonyl-[acyl-carrier protein] → 12-methyl-3-oxo-tetra-decanoyl-ACP + acyl carrier protein + CO2 | cytosol | 2.3.1.41 | 548485.3.peg.1325 and 548485.3.peg.1329 | -
3OAR12M14: 12-methyl-3-oxo-tetra-decanoyl-ACPNADP+ oxidoreductase | 12-methyl-3-oxo-tetra-decanoyl-ACP + H+ + NADPH ⇌ 12-methyl-3-hydroxy-tetra-decanoyl-ACP + NADP+ | cytosol | 1.1.1.100 | 548485.3.peg.1326 | -
3HAD12M14: 12-methyl-3-hydroxy-tetra-decanoyl-ACP hydro-lyase | 12-methyl-3-hydroxy-tetra-decanoyl-ACP → 12-methyl-trans-tetra-dec-2-enoyl-ACP + H2O | cytosol | 4.2.1.59 | 548485.3.peg.1323 or 548485.3.peg.1331 | -
EAR12M14x: 12-methyl-trans-tetra-dec-2-enoyl-ACPNAD+ oxidoreductase (A-specific) | 12-methyl-trans-tetra-dec-2-enoyl-ACP + H+ + NADH → 12-methyl-tetra-decanoyl-ACP + NAD+ | cytosol | 1.3.1.9 | 548485.3.peg.1319 | -
3OAS12M14: 12-methyl-tetra-decanoyl-ACPmalonyl-[acyl-carrier-protein] C-acyltransferase (decarboxylating) | 12-methyl-tetra-decanoyl-ACP + H+ + Malonyl-[acyl-carrier protein] → 14-methyl-3-oxo-hexa-decanoyl-ACP + acyl carrier protein + CO2 | cytosol | 2.3.1.41 | 548485.3.peg.1325 and 548485.3.peg.1329 | -
3OAR14M16: 14-methyl-3-oxo-hexa-decanoyl-ACPNADP+ oxidoreductase | 14-methyl-3-oxo-hexa-decanoyl-ACP + H+ + NADPH ⇌ 14-methyl-3-hydroxy-hexa-decanoyl-ACP + NADP+ | cytosol | 1.1.1.100 | 548485.3.peg.1326 | -
3HAD14M16: 14-methyl-3-hydroxy-hexa-decanoyl-ACP hydro-lyase | 14-methyl-3-hydroxy-hexa-decanoyl-ACP → 14-methyl-trans-hexa-dec-2-enoyl-ACP + H2O | cytosol | 4.2.1.59 | 548485.3.peg.1323 or 548485.3.peg.1331 | -
EAR14M16x: 14-methyl-trans-hexa-dec-2-enoyl-ACPNAD+ oxidoreductase (A-specific) | 14-methyl-trans-hexa-dec-2-enoyl-ACP + H+ + NADH → 14-methyl-hexa-decanoyl-ACP + NAD+ | cytosol | 1.3.1.9 | 548485.3.peg.1319 | -
EAR10M11x: 10-methyl-trans-undec-2-enoyl-ACPNAD+ oxidoreductase (A-specific) | 10-methyl-trans-undec-2-enoyl-ACP + H+ + NADH → 10-methyl-undecanoyl-ACP + NAD+ | cytosol | 1.3.1.9 | 548485.3.peg.1319 | -
3OAS10M11: 10-methyl-undecanoyl-ACPmalonyl-[acyl-carrier-protein] C-acyltransferase (decarboxylating) | 10-methyl-undecanoyl-ACP + H+ + Malonyl-[acyl-carrier protein] → 12-methyl-3-oxo-tridecanoyl-ACP + acyl carrier protein + CO2 | cytosol | 2.3.1.41 | 548485.3.peg.1325 and 548485.3.peg.1329 | -
3OAR12M13: 12-methyl-3-oxo-tridecanoyl-ACPNADP+ oxidoreductase | 12-methyl-3-oxo-tridecanoyl-ACP + H+ + NADPH ⇌ 12-methyl-3-hydroxy-tridecanoyl-ACP + NADP+ | cytosol | 1.1.1.100 | 548485.3.peg.1326 | -
EAR12M13x: 12-methyl-trans-tridec-2-enoyl-ACPNAD+ oxidoreductase (A-specific) | 12-methyl-trans-tridec-2-enoyl-ACP + H+ + NADH → 12-methyl-tridecanoyl-ACP + NAD+ | cytosol | 1.3.1.9 | 548485.3.peg.1319 | -
3OAS12M13: 12-methyl-tridecanoyl-ACPmalonyl-[acyl-carrier-protein] C-acyltransferase (decarboxylating) | 12-methyl-tridecanoyl-ACP + H+ + Malonyl-[acyl-carrier protein] → 14-methyl-3-oxo-pentadecanoyl-ACP + acyl carrier protein + CO2 | cytosol | 2.3.1.41 | 548485.3.peg.1325 and 548485.3.peg.1329 | -
3OAR14M15: 14-methyl-3-oxo-pentadecanoyl-ACPNADP+ oxidoreductase | 14-methyl-3-oxo-pentadecanoyl-ACP + H+ + NADPH ⇌ 14-methyl-3-hydroxy-pentadecanoyl-ACP + NADP+ | cytosol | 1.1.1.100 | 548485.3.peg.1326 | -
EAR14M15x: 14-methyl-trans-pentadec-2-enoyl-ACPNAD+ oxidoreductase (A-specific) | 14-methyl-trans-pentadec-2-enoyl-ACP + H+ + NADH → 14-methyl-pentadecanoyl-ACP + NAD+ | cytosol | 1.3.1.9 | 548485.3.peg.1319 | -
EAR4M5x: 4-methyl-trans-pent-2-enoyl-ACPNAD+ oxidoreductase (A-specific) | 4-methyl-trans-pent-2-enoyl-ACP + H+ + NADH → 4-methyl-pentanoyl-ACP + NAD+ | cytosol | 1.3.1.9 | 548485.3.peg.1319 | -
3OAS4M5: 4-methyl-pentanoyl-ACPmalonyl-[acyl-carrier-protein] C-acyltransferase (decarboxylating) | 4-methyl-pentanoyl-ACP + H+ + Malonyl-[acyl-carrier protein] → 6-methyl-3-oxo-heptanoyl-ACP + acyl carrier protein + CO2 | cytosol | 2.3.1.41 | 548485.3.peg.1325 and 548485.3.peg.1329 | -
3OAR6M7: 6-methyl-3-oxo-heptanoyl-ACPNADP+ oxidoreductase | 6-methyl-3-oxo-heptanoyl-ACP + H+ + NADPH ⇌ 6-methyl-3-hydroxy-heptanoyl-ACP + NADP+ | cytosol | 1.1.1.100 | 548485.3.peg.1326 | -
EAR6M7x: 6-methyl-trans-hept-2-enoyl-ACPNAD+ oxidoreductase (A-specific) | 6-methyl-trans-hept-2-enoyl-ACP + H+ + NADH → 6-methyl-heptanoyl-ACP + NAD+ | cytosol | 1.3.1.9 | 548485.3.peg.1319 | -
3OAS6M7: 6-methyl-heptanoyl-ACPmalonyl-[acyl-carrier-protein] C-acyltransferase (decarboxylating) | 6-methyl-heptanoyl-ACP + H+ + Malonyl-[acyl-carrier protein] → 8-methyl-3-oxo-nonanoyl-ACP + acyl carrier protein + CO2 | cytosol | 2.3.1.41 | 548485.3.peg.1325 and 548485.3.peg.1329 | -
3OAR8M9: 8-methyl-3-oxo-nonanoyl-ACPNADP+ oxidoreductase | 8-methyl-3-oxo-nonanoyl-ACP + H+ + NADPH ⇌ 8-methyl-3-hydroxy-nonanoyl-ACP + NADP+ | cytosol | 1.1.1.100 | 548485.3.peg.1326 | -
EAR8M9x: 8-methyl-trans-non-2-enoyl-ACPNAD+ oxidoreductase (A-specific) | 8-methyl-trans-non-2-enoyl-ACP + H+ + NADH → 8-methyl-nonanoyl-ACP + NAD+ | cytosol | 1.3.1.9 | 548485.3.peg.1319 | -
3OAS8M9: 8-methyl-nonanoyl-ACPmalonyl-[acyl-carrier-protein] C-acyltransferase (decarboxylating) | 8-methyl-nonanoyl-ACP + H+ + Malonyl-[acyl-carrier protein] → 10-methyl-3-oxo-undecanoyl-ACP + acyl carrier protein + CO2 | cytosol | 2.3.1.41 | 548485.3.peg.1325 and 548485.3.peg.1329 | -
3OAR10M11: 10-methyl-3-oxo-undecanoyl-ACPNADP+ oxidoreductase | 10-methyl-3-oxo-undecanoyl-ACP + H+ + NADPH ⇌ 10-methyl-3-hydroxy-undecanoyl-ACP + NADP+ | cytosol | 1.1.1.100 | 548485.3.peg.1326 | -